Sphingolipid metabolism in Lactiplantibacillus plantarum
Subsystem of Lactobacillus plantarum strain M92C (Tjmoutinho/Lactobacillus), a genome-scale metabolic model of Lactiplantibacillus plantarum. It holds 5 reactions and 4 genes.
The model file names no subsystems; reactions are grouped by the subsystem or pathway that their identifiers have in BiGG, VMH, KEGG or MetaCyc, so a group may be only a fragment of its pathway.

reaction | equation | compartment | EC | gene rule | PMID
beta-D-Galactosyl-1,4-beta-D-glucosylceramide galactohydrolase | H2O + LacCer <-> Galactose + Glucocerebroside | cytosol | 3.2.1.23 | 1590_._596_._peg_._1473 | -
beta-D-Galactosyl-1,4-beta-D-glucosylceramide galactohydrolase | H2O + LacCer <-> beta D-Galactose + Glucocerebroside | cytosol | 3.2.1.23 | 1590_._596_._peg_._1473 | -
Sphingomyelin cholinephosphohydrolase | H2O + Sphingomyelin <-> H+ + Ceramide + Phosphocholine | cytosol | 3.1.4.12 | 1590_._596_._peg_._2117 | -
Acylneuraminyl hydrolase | Neu5Ac + Cerebroside <-> H2O + GM4 | cytosol | 3.2.1.18 | 1590_._596_._peg_._2958 | -
CDPcholine:sphingosine cholinephosphotransferase | CDPcholine + Sphingoid <-> CMP + H+ + Sphingosyl-phosphocholine | cytosol | 2.7.8.10 | 1590_._596_._peg_._1639 | -